One subsystem of AGORA2 Escherichia coli 95 0943, a genome-scale metabolic model of Escherichia coli 95 0943, version 2.01: 34 reactions and 39 genes.

reaction | equation | compartment | EC | gene rule | PMID
2-Aryl-2-methylmalonate carboxy-lyase | 2-Aryl-2-methylmalonate + H+ ⇌ 2-Arylpropionate + CO2 | cytosol | - | WP_001283490.1 or EC950943_RS09785 | -
alcophosphamide:NAD+ oxidoreductase | Aldophosphamide + H+ + NADH ⇌ Alcophosphamide + NAD+ | cytosol | - | EC950943_RS22400 or EC950943_RS14855 or EC950943_RS00405 or EC950943_RS03705 or EC950943_RS16355 | -
2-carboxybenzaldehyde dehydrogenase | H2O + NAD+ + o-Formylbenzoic acid ⇌ 2 H+ + NADH + Phthalate | cytosol | - | WP_000799956.1 or EC950943_RS04645 | -
Cyclohexylamine:oxygen oxidoreductase (deaminating) | Cyclohexylamine + H2O + O2 → Cyclohexanone + Hydrogen peroxide + Ammonium | cytosol | - | EC950943_RS08655 or WP_001094279.1 | -
(1-Hydroxycyclohexan-1-yl)acetyl-CoA cyclohexanone-lyase | (1-Hydroxycyclohexan-1-yl)acetyl-CoA ⇌ Acetyl-CoA + Cyclohexanone + H+ | cytosol | - | WP_001013510.1 or EC950943_RS22265 | -
cyclohexane-1,2-dione acylhydrolase (decyclizing) | 6-Oxohexanoate + H+ ⇌ Cyclohexan-1,2-dione + H2O | cytosol | - | EC950943_RS11100 | -
cis-2-Chloro-4-carboxymethylenebut-2-en-1,4-olide cis-trans-isomerase | cis-2-Chlorodienelactone ⇌ trans-2-Chlorodienelactone | cytosol | - | EC950943_RS11105 or WP_001303591.1 | -
cis-3-Chloro-2-propene-1-ol:NAD+ oxidoreductase | cis-3-Chloro-2-propene-1-ol + NAD+ ⇌ cis-3-Chloroallyl aldehyde + H+ + NADH | cytosol | - | EC950943_RS22400 or EC950943_RS14855 or EC950943_RS03705 or EC950943_RS16355 or EC950943_RS00405 | -
Cephalosporin-C acetylhdrolase | Cephalosporin C + H2O ⇌ Acetate + Deacetylcephalosporin C + H+ | cytosol | - | WP_072140340.1 | -
Dichloromethane chloride-lyase (chloride-hydrolysing) | Dichloromethane + H2O ⇌ 2 Hydrochloric Acid + formaldehyde | cytosol | - | EC950943_RS02475 or EC950943_RS06310 or WP_000281680.1 | -
formaldehyde:NAD+ oxidoreductase (mycothiol-formylating) | formaldehyde + Mycothiol + NAD+ ⇌ H+ + NADH + S-Formylmycothiol | cytosol | - | EC950943_RS04645 or WP_000799956.1 | -
5-deoxy-5-fluorocytidine aminohydrolase | 5-Deoxy-5-fluorocytidine + H2O + H+ ⇌ 5-Deoxy-5-fluorouridine + Ammonium | cytosol | - | EC950943_RS21365 | -
N-Formimino-L-aspartate iminohydrolase | H2O + N-Formimino-L-aspartate ⇌ N-Formyl-L-aspartate + Ammonium | cytosol | - | EC950943_RS21430 | -
ATP:5-fluorodeoxyuridine 5-phosphotransferase | 5-Fluorodeoxyuridine + ATP ⇌ 5-Fluorodeoxyuridine monophosphate + ADP | cytosol | - | WP_001173673.1 | -
ATP:5-fluorouridine 5-phosphotransferase | 5-Fluorouridine + ATP ⇌ 5-Fluorouridine monophosphate + ADP | cytosol | - | WP_000808389.1 or EC950943_RS07535 | -
5-fluorouridine monophosphate:diphosphate phospho-alpha-D-ribosyl-transferase | 5-Fluorouracil + H+ + 5-Phospho-alpha-D-ribose 1-diphosphate ⇌ 5-Fluorouridine monophosphate + Diphosphate | cytosol | - | EC950943_RS10055 or WP_000334221.1 | -
ATP:guanidinoethyyl-methyl-phosphate phosphotransferase | ATP + Guanidinoethyl methyl phosphate ⇌ ADP + H+ + N-Phosphoguanidinoethyl methyl phosphate | cytosol | - | EC950943_RS09035 or WP_000529576.1 | -
3-(hydroxyamino)phenol hydroxymutase | 3-Hydroxyaminophenol ⇌ Aminohydroquinone | cytosol | - | WP_010904532.1 | -
4-Hydroxybenzoylformate carboxy-lyase | 4-Hydroxybenzoylformate + H+ ⇌ 4-Hydroxybenzaldehyde (iJN746) + CO2 | cytosol | - | EC950943_RS13050 | -
Trichloroethanol:NAD+ Oxidoreductase | Chloral Hydrate + H+ + NADH → Trichloroethanol + H2O + NAD+ | cytosol | 1.1.1.1 | EC950943_RS22400 or EC950943_RS14855 or EC950943_RS00405 or EC950943_RS03705 or EC950943_RS16355 | -
4-Hydroxymethylsalicylaldehyde: NAD+ Oxidoreductase | 2-Hydroxy-4-hydroxymethyl-benzaldehyde + H2O + NAD+ ⇌ 4-Hydroxymethylsalicylate + 2 H+ + NADH | cytosol | - | EC950943_RS04645 or WP_000799956.1 | -
1-Hydroxy-2-naphthaldehyde: NAD+ Oxidoreductase | 1-Hydroxy-2-naphthaldehyde + H2O + NAD+ ⇌ 1-Hydroxy-2-naphthoate + 2 H+ + NADH | cytosol | - | EC950943_RS04645 or WP_000799956.1 | -
2-hydroxy-6-oxocyclohexane-1-carbonyl-CoA hydrolase (decyclizing) | 6-Oxo-2-hydroxycyclohexane-1-carboxyl-CoA + H2O ⇌ 3-Hydroxypimelyl-CoA + H+ | cytosol | - | EC950943_RS22250 or EC950943_RS11015 | -
4-hydroxy-5-phenyltetrahydro-1,3-oxazin-2-one:NAD+ oxidoreductase | 4-Hydroxy-5-phenyltetrahydro-1,3-oxazin-2-one + NAD+ ⇌ 5-Phenyl-1,3-oxazinane-2,4-dione + H+ + NADH | cytosol | - | EC950943_RS22400 or EC950943_RS14855 or EC950943_RS03705 or EC950943_RS16355 or EC950943_RS00405 | -
3-Isopropylbut-3-enoyl-CoA thioesterase | 3-Isopropylbut-3-enoyl-CoA + H2O ⇌ 3-Isopropylbut-3-enoic acid + CoA + 2 H+ | cytosol | - | EC950943_RS22250 or EC950943_RS11015 | -
2-Ketocyclohexane-1-carboxyl-CoA Hydrolase | 2-Oxocyclohexane-1-carbonyl-CoA + H2O ⇌ 2 H+ + Pimeloyl-CoA | cytosol | - | EC950943_RS22250 or EC950943_RS11015 | -
ATP:5-methyldeoxycytidine-5-phosphate phosphotransferase | ATP + Deoxy-5-methylcytidylate ⇌ 5-Methyldeoxycytidine diphosphate + ADP | cytosol | - | WP_000224573.1 | -
3-Methylsalicylaldehyde: NAD+ Oxidoreductase | H2O + 2-Hydroxy-3-methylbenzaldehyde + NAD+ ⇌ 3-Methylsalicylate + 2 H+ + NADH | cytosol | - | WP_000799956.1 or EC950943_RS04645 | -
1-Naphthaldehyde: NAD+ Oxidoreductase | 1-Naphthaldehyde + H2O + NAD+ ⇌ alpha-Naphthoic acid + 2 H+ + NADH | cytosol | - | EC950943_RS04645 or WP_000799956.1 | -
2-Naphthaldehyde: NAD+ Oxidoreductase | 2-Naphthaldehyde + H2O + NAD+ ⇌ beta-Naphthoic acid + 2 H+ + NADH | cytosol | - | EC950943_RS04645 or WP_000799956.1 | -
2-phenyl-1,3-propanediol monocarbamate:NAD+ oxidoreductase | 2-Phenyl-1,3-propanediol monocarbamate + NAD+ ⇌ 3-Carbamoyl-2-phenylpropionaldehyde + H+ + NADH | cytosol | - | EC950943_RS03705 or EC950943_RS16355 or EC950943_RS00405 or EC950943_RS22400 or EC950943_RS14855 | -
trans-3-Chloro-2-propene-1-ol:NAD+ oxidoreductase | NAD+ + trans-3-Chloro-2-propene-1-ol ⇌ H+ + NADH + trans-3-Chloroallyl aldehyde | cytosol | - | EC950943_RS22400 or EC950943_RS14855 or EC950943_RS03705 or EC950943_RS16355 or EC950943_RS00405 | -
6-thioinosine 5-monophosphate:NAD+ oxidoreductase | 6-Thioinosine 5-monophosphate + H2O + NAD+ ⇌ 6-Thioxanthine 5-monophosphate + H+ + NADH | cytosol | - | WP_001299507.1 | -
ATP:viomycin O-phosphotransferase | ATP + Viomycin ⇌ ADP + H+ + O-Phosphoviomycin | cytosol | - | EC950943_RS18240 or WP_000002907.1 or EC950943_RS01285 or WP_000024297.1 | -

Subsystem: Xenobiotics metabolism